Path2Models BMID000000142772: Pyrimidine metabolism
Organism: Pseudomonas stutzeri RCH2
46 reactions and 42 genes.
The model assigns no subsystems; reactions are grouped by the KEGG pathway of their KEGG reaction, so a group may be only a fragment of its pathway. Arrows are two-way because the pipeline did not curate directions.

1. ATP:UMP phosphotransferase (MNXR56029_i), EC 2.7.4.14, 2.7.4.22, 2.7.4.25, 2.7.4.4
   UDP + ADP <-> ATP + UMP(2-)  (intracellular)
   Genes: Psest_2840 or Psest_1987

2. UMP:diphosphate phospho-alpha-D-ribosyltransferase (MNXR56037_i), EC 2.4.2.9
   uracil + 5-phosphoribosyl diphosphate <-> diphosphate(3-) + UMP(2-)  (intracellular)
   Genes: Psest_0292 or Psest_1120

3. Orotidine-5'-phosphate:diphosphate phospho-alpha-D-ribosyl-transferase (MNXR55810_i), EC 2.4.2.10
   orotate + 5-phosphoribosyl diphosphate <-> diphosphate(3-) + orotidine 5'-phosphate(3-)  (intracellular)
   Genes: Psest_3810

4. orotidine-5'-phosphate carboxy-lyase (UMP-forming) (MNXR3967_i), EC 4.1.1.23
   H(+) + orotidine 5'-phosphate(3-) <-> CO(2) + UMP(2-)  (intracellular)
   Genes: Psest_1714

5. Uridine 5'-monophosphate phosphohydrolase (MNXR3875_i), EC 3.1.3.1, 3.1.3.2, 3.1.3.25, 3.1.3.31, 3.1.3.5, 3.1.4.16
   H2O + UMP(2-) <-> uridine + phosphate  (intracellular)
   Genes: Psest_2810

6. UDP-glucose glucophosphohydrolase (MNXR39729_i), EC 3.6.1.45, 3.6.1.8, 3.6.1.9
   H2O + UDP-D-glucose(2-) <-> 2 H(+) + UMP(2-) + alpha-D-glucose 1-phosphate(2-)  (intracellular)
   Genes: Psest_1641

7. Uridine triphosphate pyrophosphohydrolase (MNXR3903_i), EC 3.1.3.31, 3.1.4.1, 3.6.1.19, 3.6.1.23, 3.6.1.8, 3.6.1.9
   H(+) + diphosphate(3-) + UMP(2-) <-> UTP (3-) + H2O  (intracellular)
   Genes: Psest_1641 or Psest_0277

8. UTP:RNA uridylyltransferase (MNXR59158_i), EC 2.7.7.48, 2.7.7.52, 2.7.7.6
   diphosphate(3-) + A 3'-phosphopolynucleotide <-> UTP (3-) + A 3'-phosphopolynucleotide  (intracellular)
   Genes: Psest_3580 or Psest_3612 or Psest_3613 or Psest_3816

9. polyribonucleotide:phosphate uridylyltransferase (MNXR59153_i), EC 2.7.7.8
   UDP + A 3'-phosphopolynucleotide <-> A 3'-phosphopolynucleotide + phosphate  (intracellular)
   Genes: Psest_0986

10. CTP:RNA cytidylyltransferase (DNA-directed) (MNXR59157_i), EC 2.7.7.48, 2.7.7.6
   A 3'-phosphopolynucleotide + CTP(3-) <-> diphosphate(3-) + A 3'-phosphopolynucleotide  (intracellular)
   Genes: Psest_3580 or Psest_3612 or Psest_3613 or Psest_3816

11. polyribonucleotide:phosphate cytidylyltransferase (MNXR59155_i), EC 2.7.7.8
   CDP + A 3'-phosphopolynucleotide <-> A 3'-phosphopolynucleotide + phosphate  (intracellular)
   Genes: Psest_0986

12. Deoxycytidine triphosphate:DNA deoxynucleotidyltransferase (DNA-directed) (MNXR14584_i), EC 2.7.7.7
   diphosphate(3-) + DNA <-> dCTP(3-) + DNA  (intracellular)
   Genes: Psest_0003 or Psest_0349 or Psest_0523 or Psest_1234 or Psest_1694 or Psest_2074 or Psest_2547 or Psest_2827 or Psest_4219

13. 2'-Deoxyuridine 5'-triphosphate:oxydized-thioredoxin 2'-oxidoreductase (MNXR4649_i), EC 1.17.4.2
   thioredoxin + CTP(3-) <-> thioredoxin disulfide + H2O + dCTP(3-)  (intracellular)
   Genes: Psest_0840

14. ATP:dCDP phosphotransferase (MNXR55764_i), EC 2.7.4.6
   H(+) + ATP + dCDP <-> dCTP(3-) + ADP  (intracellular)
   Genes: Psest_1258

15. dCTP aminohydrolase (MNXR1475_i), EC 3.5.4.13, 3.5.4.14
   H(+) + H2O + dCTP(3-) <-> NH4(+) + dUTP(3-)  (intracellular)
   Genes: Psest_3044

16. 2'-Deoxyuridine 5'-triphosphate:oxydized-thioredoxin 2'-oxidoreductase (MNXR4651_i), EC 1.17.4.2
   thioredoxin disulfide + H2O + dUTP(3-) <-> UTP (3-) + thioredoxin  (intracellular)
   Genes: Psest_0840

17. 2'-Deoxyuridine 5'-diphosphate:oxidized-thioredoxin 2'-oxidoreductase (MNXR55892_i), EC 1.17.4.1
   thioredoxin + UDP <-> thioredoxin disulfide + H2O + dUDP  (intracellular)
   Genes: Psest_2731 or Psest_2732 or Psest_4225

18. ATP:dUDP phosphotransferase (MNXR55763_i), EC 2.7.4.6
   H(+) + ATP + dUDP <-> dUTP(3-) + ADP  (intracellular)
   Genes: Psest_1258

19. dUTP nucleotidohydrolase (MNXR1816_i), EC 3.6.1.19, 3.6.1.23
   H2O + dUTP(3-) <-> H(+) + diphosphate(3-) + dUMP  (intracellular)
   Genes: Psest_3805 or Psest_0277

20. ATP:dUMP phosphotransferase (MNXR56041_i), EC 2.7.4.14, 2.7.4.22, 2.7.4.25, 2.7.4.4, 2.7.4.9, 2.7.4.-
   dUDP + ADP <-> dUMP + ATP  (intracellular)
   Genes: Psest_1693

21. 5,10-Methylenetetrahydrofolate:dUMP C-methyltransferase (MNXR5095_i), EC 2.1.1.45
   (6R)-5,10-methylenetetrahydrofolate + dUMP <-> dTMP + dihydrofolate(2-)  (intracellular)
   Genes: Psest_3858

22. ATP:dTMP phosphotransferase (MNXR55303_i), EC 2.7.4.12, 2.7.4.9
   dTDP + ADP <-> dTMP + ATP  (intracellular)
   Genes: Psest_1693

23. Thymidylate 5'-phosphohydrolase (MNXR3878_i), EC 3.1.3.35, 3.1.3.5
   H2O + dTMP <-> thymidine + phosphate  (intracellular)
   Genes: Psest_2810

24. thymidine:phosphate deoxy-alpha-D-ribosyltransferase (MNXR5093_i), EC 2.4.2.2, 2.4.2.4
   thymidine + phosphate <-> thymine + 2-deoxy-alpha-D-ribose 1-phosphate(2-)  (intracellular)
   Genes: Psest_3523

25. deoxyuridine:orthophosphate 2-deoxy-D-ribosyltransferase (MNXR1813_i), EC 2.4.2.1, 2.4.2.2, 2.4.2.23, 2.4.2.4
   2'-deoxyuridine + phosphate <-> uracil + 2-deoxy-alpha-D-ribose 1-phosphate(2-)  (intracellular)
   Genes: Psest_3523

26. deoxythymidine triphosphate:DNA deoxynucleotidyltransferase (DNA-directed) (MNXR14585_i), EC 2.7.7.7
   diphosphate(3-) + DNA <-> dTTP(3-) + DNA  (intracellular)
   Genes: Psest_0003 or Psest_0349 or Psest_0523 or Psest_1234 or Psest_1694 or Psest_2074 or Psest_2547 or Psest_2827 or Psest_4219

27. ATP:dTDP phosphotransferase (MNXR55761_i), EC 2.7.4.6
   H(+) + dTDP + ATP <-> dTTP(3-) + ADP  (intracellular)
   Genes: Psest_1258

28. CTP diphosphohydrolase (diphosphate-forming) (MNXR3899_i), EC 3.6.1.-, 3.6.1.19, 3.6.1.8
   H2O + CTP(3-) <-> H(+) + diphosphate(3-) + CMP  (intracellular)
   Genes: Psest_1641

29. NADPH:oxidized-thioredoxin oxidoreductase (MNXR5117_i), EC 1.6.4.5, 1.8.1.9
   H(+) + thioredoxin disulfide + NADPH <-> thioredoxin + NADP(+)  (intracellular)
   Genes: Psest_0785 or Psest_2031

30. 2'-Deoxycytidine diphosphate:oxidized-thioredoxin 2'-oxidoreductase (MNXR55890_i), EC 1.17.4.1
   thioredoxin + CDP <-> thioredoxin disulfide + H2O + dCDP  (intracellular)
   Genes: Psest_2731 or Psest_2732 or Psest_4225

31. ATP:dCMP phosphotransferase (MNXR55188_i), EC 2.7.4.14, 2.7.4.25, 2.7.4.-
   dCDP + ADP <-> dCMP(2-) + ATP  (intracellular)
   Genes: Psest_1987

32. 2'-Deoxycytidine 5'-monophosphate phosphohydrolase (MNXR3876_i), EC 3.1.3.-, 3.1.3.5
   H2O + dCMP(2-) <-> 2'-deoxycytidine + phosphate  (intracellular)
   Genes: Psest_2810

33. dCDP nucleotidohydrolase (MNXR55753_i), EC 3.6.1.12, 3.6.1.15, 3.6.1.19, 3.6.1.6, 3.6.1.9
   H2O + dCDP <-> H(+) + dCMP(2-) + phosphate  (intracellular)
   Genes: Psest_1987

34. ATP:UDP phosphotransferase (MNXR55759_i), EC 2.7.4.6
   H(+) + UDP + ATP <-> UTP (3-) + ADP  (intracellular)
   Genes: Psest_1258

35. CTP aminohydrolase (MNXR1476_i), EC 3.5.4.13
   H(+) + H2O + CTP(3-) <-> UTP (3-) + NH4(+)  (intracellular)
   Genes: Psest_3044

36. UTP:ammonia ligase (ADP-forming) (MNXR1317_i), EC 6.3.4.2
   2 H(+) + CTP(3-) + ADP + phosphate <-> UTP (3-) + NH4(+) + ATP  (intracellular)
   Genes: Psest_2824

37. UTP:L-glutamine amido-ligase (ADP-forming) (MNXR32700_i), EC 6.3.4.2
   2 H(+) + CTP(3-) + ADP + L-glutamate + phosphate <-> UTP (3-) + H2O + ATP + L-glutamine zwitterion  (intracellular)
   Genes: Psest_2824

38. hydrogen-carbonate:L-glutamine amido-ligase (ADP-forming, carbamate-phosphorylating) (MNXR33037_i), EC 6.3.5.5
   H2O + 2 ATP + L-glutamine zwitterion + bicarbonate <-> 2 H(+) + carbamoyl phosphate(2-) + 2 ADP + L-glutamate + phosphate  (intracellular)
   Genes: Psest_0967 or Psest_0968

39. carbamoyl-phosphate:L-aspartate carbamoyltransferase (MNXR856_i), EC 2.1.3.2
   H(+) + N-carbamoyl-L-aspartate(2-) + phosphate <-> carbamoyl phosphate(2-) + L-aspartate(1-)  (intracellular)
   Genes: Psest_0291

40. (S)-dihydroorotate:fumarate oxidoreductase (MNXR9364_i), EC 1.3.98.1
   orotate + succinate(2-) <-> (S)-dihydroorotate + fumarate(2-)  (intracellular)
   Genes: Psest_1947

41. (S)-dihydroorotate amidohydrolase (MNXR1576_i), EC 3.5.2.3
   H2O + (S)-dihydroorotate <-> H(+) + N-carbamoyl-L-aspartate(2-)  (intracellular)
   Genes: Psest_0290 or Psest_3123

42. (S)-dihydroorotate:quinone oxidoreductase (MNXR59294_i), EC 1.3.5.2
   orotate + a quinol <-> a quinone + (S)-dihydroorotate  (intracellular)
   Genes: Psest_1947

43. (S)-dihydroorotate:NAD+ oxidoreductase (MNXR5700_i), EC 1.3.1.14, 1.3.3.2, 1.3.99.11
   H(+) + NADH(2-) + orotate <-> (S)-dihydroorotate + NAD(+)  (intracellular)
   Genes: Psest_1947

44. ATP:CDP phosphotransferase (MNXR55760_i), EC 2.7.4.3, 2.7.4.6
   H(+) + CDP + ATP <-> CTP(3-) + ADP  (intracellular)
   Genes: Psest_1258

45. ATP:CMP phosphotransferase (MNXR55182_i), EC 2.7.4.14, 2.7.4.25, 2.7.4.3
   CDP + ADP <-> ATP + CMP  (intracellular)
   Genes: Psest_1987

46. Cytidine-5'-monophosphate phosphohydrolase (MNXR3877_i), EC 3.1.3.1, 3.1.3.2, 3.1.3.5
   H2O + CMP <-> cytidine + phosphate  (intracellular)
   Genes: Psest_2810

Genes: Psest_2731, Psest_2732, Psest_4225, Psest_2840, Psest_1987, Psest_0967, Psest_0968, Psest_0291, Psest_0290, Psest_3123, Psest_1947, Psest_3810, Psest_0986, Psest_3580, Psest_3612, Psest_3613, Psest_3816, Psest_1258, Psest_3044, Psest_2824, Psest_0292, Psest_1120, Psest_2810, Psest_0785, Psest_2031, Psest_0840, Psest_0003, Psest_0349, Psest_0523, Psest_1234, Psest_1694, Psest_2074, Psest_2547, Psest_2827, Psest_4219, Psest_3805, Psest_0277, Psest_1693, Psest_3523, Psest_3858, Psest_1714, Psest_1641